Histidine metabolism in Streptococcus mutans KK21
Subsystem of AGORA2 Streptococcus mutans KK21, a genome-scale metabolic model of Streptococcus mutans KK21, version 2.01. It holds 15 reactions and 24 genes.

1. ATP phosphoribosyltransferase (ATPPRT), EC 2.4.2.17
   ATP + 5-Phospho-alpha-D-ribose 1-diphosphate → Diphosphate + 1-(5-Phosphoribosyl)-ATP  (cytosol)
   Genes: (WP_002263173.1 or D817_RS03975) or (unknown gene and (D817_RS03970 or WP_002263172.1))
   MetaNetX MNXR68424

2. phosphoribosyl-ATP pyrophosphatase (PRATPP), EC 3.6.1.31
   H2O + 1-(5-Phosphoribosyl)-ATP → H+ + Diphosphate + 1-(5-Phosphoribosyl)-AMP  (cytosol)
   Genes: (D817_RS04025 and (WP_002263181.1 or D817_RS04015)) or hisE [WP_002263183.1]
   MetaNetX MNXR4426

3. phosphoribosyl-AMP cyclohydrolase (PRAMPC), EC 3.5.4.19
   H2O + 1-(5-Phosphoribosyl)-AMP → 1-(5-Phosphoribosyl)-5-[(5-phosphoribosylamino)methylideneamino]imidazole-4-carboxamide  (cytosol)
   Genes: D817_RS04025 and (WP_002263181.1 or D817_RS04015)
   MetaNetX MNXR4424

4. 1-(5-phosphoribosyl)-5-[(5-phosphoribosylamino)methylideneamino)imidazole-4-carboxamide isomerase (PRMICI), EC 5.3.1.16
   1-(5-Phosphoribosyl)-5-[(5-phosphoribosylamino)methylideneamino]imidazole-4-carboxamide ⇌ 5-[(5-phospho-1-deoxyribulos-1-ylamino)methylideneamino]-1-(5-phosphoribosyl)imidazole-4-carboxamide  (cytosol)
   Genes: D817_RS04005
   MetaNetX MNXR4439

5. Imidazole-glycerol-3-phosphate synthase (IG3PS), EC 2.4.2.-
   L-glutamine + 5-[(5-phospho-1-deoxyribulos-1-ylamino)methylideneamino]-1-(5-phosphoribosyl)imidazole-4-carboxamide → 5-Amino-1-(5-Phospho-D-ribosyl)imidazole-4-carboxamide + D-erythro-1-(Imidazol-4-yl)glycerol 3-phosphate + L-glutamate + H+  (cytosol)
   Genes: (WP_002263180.1 or D817_RS04010) and D817_RS04000
   MetaNetX MNXR31741

6. imidazoleglycerol-phosphate dehydratase (IGPDH), EC 4.2.1.19
   D-erythro-1-(Imidazol-4-yl)glycerol 3-phosphate → H2O + 3-(Imidazol-4-yl)-2-oxopropyl phosphate  (cytosol)
   Genes: D817_RS03990 or hisB [WP_002263176.1]
   MetaNetX MNXR3090

7. Histidinol-phosphate aminotransferase (EC 2.6.1.9) (HSTPTr)
   2-Oxoglutarate + L-Histidinol phosphate ⇌ L-glutamate + 3-(Imidazol-4-yl)-2-oxopropyl phosphate  (cytosol)
   Genes: (WP_002263171.1 or D817_RS03965) and unknown gene
   MetaNetX MNXR31722

8. formimidoylglutamase (FGLU), EC 3.5.3.8
   N-Formimidoyl-L-glutamate + H2O + H+ → Formamide + L-glutamate  (cytosol)
   Genes: D817_RS09475
   MetaNetX MNXR33152

9. histidinol-phosphatase (HISTP), EC 3.1.3.15
   H2O + L-Histidinol phosphate → L-Histidinol + phosphate  (cytosol)
   Genes: D817_RS03085
   MetaNetX MNXR2969

10. histidinol dehydrogenase (HISTD), EC 1.1.1.23
   H2O + L-Histidinol + 2 NAD+ → 3 H+ + L-histidine + 2 NADH  (cytosol)
   Genes: D817_RS03980 or WP_002263174.1
   MetaNetX MNXR2968

11. Histidine Decarboxylase (HISDC), EC 4.1.1.22, 4.1.1.28
   H+ + L-histidine → CO2 + Histamine  (cytosol)
   Genes: WP_002263316.1 or D817_RS06470
   Rhea 20843; KEGG R01167; MetaNetX MNXR100581

12. L-histidinol:NAD+ oxidoreductase (HISTDOX)
   L-Histidinol + NAD+ ⇌ H+ + L-Histidinal + NADH  (cytosol)
   Genes: (D817_RS03980 or WP_002263174.1) or (WP_002263174.1 or D817_RS03980)
   MetaNetX MNXR58251

13. L-histidinal:NAD+ oxidoreductase (HISTLOX)
   H2O + L-Histidinal + NAD+ → 2 H+ + L-histidine + NADH  (cytosol)
   Genes: (D817_RS03980 or WP_002263174.1) or (D817_RS03980 or WP_002263174.1)
   MetaNetX MNXR59227

14. iad[c] amidohydrolase (INHINDH), EC 3.5.1.4
   H2O + Indole-3-acetamide → indole-3-acetate + Ammonium  (cytosol)
   Genes: D817_RS01040
   MetaNetX MNXR81679

15. N-Formyl-L-aspartate amidohydrolase (NFASPAH)
   H2O + N-Formyl-L-aspartate ⇌ L-aspartate + Formate  (cytosol)
   Genes: D817_RS01500